Fatty acid activation in an organism or community that the file does not name
Subsystem of SRR9275274.asm1 (Gibbons-Lab/2021_microbiome_course_data), a genome-scale metabolic model of an organism or community that the file does not name. It holds 7 reactions and 6 genes.
The model file names no subsystems; reactions are grouped by the subsystem or pathway that their identifiers have in BiGG, VMH, KEGG or MetaCyc, so a group may be only a fragment of its pathway.

1. Fatty acid  CoA ligase  hexadecanoate, EC 6.2.1.3
   ATP + CoA + Hexadecanoate (n-C16:0) => AMP + Palmitoyl-CoA (n-C16:0CoA) + Diphosphate  (cytosol)
   Genes: k141_19_109 or k141_30_88 or k141_39_95 or k141_51_188 or k141_84_16 or k141_99_31

2. Fatty acid  CoA ligase  hexadecenoate
   ATP + CoA + Hexadecenoate (n-C16:1) => AMP + Hexadecenoyl-CoA (n-C16:1CoA) + Diphosphate  (cytosol)
   Genes: k141_19_109 or k141_30_88 or k141_39_95 or k141_51_188 or k141_84_16 or k141_99_31

3. Fatty acid  CoA ligase  octadecanoate, EC 6.2.1.3
   ATP + CoA + Octadecanoate (n-C18:0) => AMP + Diphosphate + Stearoyl-CoA (n-C18:0CoA)  (cytosol)
   Genes: k141_19_109 or k141_30_88 or k141_39_95 or k141_84_16 or k141_99_31

4. Fatty acid  CoA ligase  octadecenoate
   ATP + CoA + Octadecenoate (n-C18:1) => AMP + Octadecenoyl-CoA (n-C18:1CoA) + Diphosphate  (cytosol)
   Genes: k141_19_109 or k141_30_88 or k141_39_95 or k141_51_188 or k141_84_16 or k141_99_31

5. Fatty-acid--CoA ligase
   ATP + CoA + Vaccenic acid => AMP + Diphosphate + Vaccenyl coenzyme A  (cytosol)
   Genes: k141_19_109 or k141_39_95 or k141_99_31

6. Linoleic acid:CoA ligase (AMP-forming), EC 6.2.1.3
   ATP + CoA + Linoleic acid (all cis C18:2) n-6 => AMP + Linoleic coenzyme A + Diphosphate  (cytosol)
   Genes: k141_19_109 or k141_30_88 or k141_39_95 or k141_84_16 or k141_99_31

7. Fatty-acid--CoA ligase (octanoate), EC 6.2.1.3
   ATP + CoA + Octanoate (n-C8:0) => AMP + Octanoyl-CoA (n-C8:0CoA) + Diphosphate  (cytosol)
   Genes: k141_19_109 or k141_30_88 or k141_39_95 or k141_84_16 or k141_99_31

Genes: k141_19_109, k141_30_88, k141_39_95, k141_51_188, k141_84_16, k141_99_31